AGORA2 Bacillus cereus NC7401: Glutamate metabolism
Organism: Bacillus cereus NC7401
16 reactions and 28 genes.

1. 1-pyrroline-5-carboxylate dehydrogenase, EC 1.5.1.12
   1-Pyrroline-5-carboxylate + 2 Water + Nicotinamide adenine dinucleotide → L-glutamate + proton + Nicotinamide adenine dinucleotide - reduced  (cytosol)
   Genes: BCN_RS01845

2. ATP:L-glutamate 1-phosphotransferase
   ATP + L-glutamate + proton ⇌ ADP + L-Glutamyl 1-phosphate  (cytosol)
   Genes: WP_001036343.1 or BCN_RS25405

3. Glutamine Synthetase, EC 6.3.1.2
   ATP + L-glutamate + Ammonium → ADP + L-glutamine + proton + hydrogenphosphate  (cytosol)
   Genes: 334406.4.3493_18.peg

4. L-Glutamine:D-glutamyl-peptide 5-glutamyltransferase
   D-Glutamyl-peptide + L-glutamine ⇌ 5-L-Glutamyl-D-glutamyl-peptide + Ammonium  (cytosol)
   Genes: BCN_RS19505 or WP_000635351.1

5. glutaminase, EC 1.4.1.13, 1.4.7.1, 3.5.1.2, 3.5.1.38, 4.3.3.6, 6.3.4.2, 6.3.5.2, 6.3.5.4, 6.3.5.5
   L-glutamine + Water → L-glutamate + Ammonium  (cytosol)
   Genes: 334406.4.2929.peg or 334406.4.453.peg

6. Glutamate Decarboxylase, EC 4.1.1.15
   L-glutamate + proton → 4-Aminobutanoate + Carbon dioxide  (cytosol)
   Genes: BCN_RS19500 or WP_000084879.1 or WP_001075283.1

7. 4-aminobutyrate transaminase, EC 2.6.1.19
   4-Aminobutanoate + 2-Oxoglutarate → L-glutamate + Succinic semialdehyde  (cytosol)
   Genes: BCN_RS01930 or BCN_RS21875

8. glutamate dehydrogenase (NAD), EC 1.4.1.4
   L-glutamate + Water + Nicotinamide adenine dinucleotide → 2-Oxoglutarate + proton + Nicotinamide adenine dinucleotide - reduced + Ammonium  (cytosol)
   Genes: 334406.4.1433_6.peg

9. D-alanine transaminase, EC 2.6.1.21
   2-Oxoglutarate + D-alanine ⇌ D-Glutamate + Pyruvate  (cytosol)
   Genes: (BCN_RS11235 or BCN_RS25965) or (WP_002028859.1 or WP_000648392.1)

10. D-Glutamate hydro-lyase (cyclizing)
   D-Glutamate ⇌ 5-Oxo-D-proline + Water  (cytosol)
   Genes: BCN_RS21910 or WP_000621734.1

11. D-Glutamate(D-aspartate):oxygen oxidoreductase (deaminating)
   D-Glutamate + Water + O2 → 2-Oxoglutarate + Hydrogen peroxide + Ammonium  (cytosol)
   Genes: WP_001215250.1

12. glutamate dehydrogenase (NADP), EC 1.4.1.4
   L-glutamate + Water + Nicotinamide adenine dinucleotide phosphate ⇌ 2-Oxoglutarate + proton + Nicotinamide adenine dinucleotide phosphate - reduced + Ammonium  (cytosol)
   Genes: 334406.4.1433_2.peg

13. L-Glutamate:NADP+ oxidoreductase (transaminating), EC 1.4.1.13
   2 L-glutamate + Nicotinamide adenine dinucleotide phosphate ⇌ 2-Oxoglutarate + L-glutamine + proton + Nicotinamide adenine dinucleotide phosphate - reduced  (cytosol)
   Genes: unknown gene and (BCN_RS06545 or BCN_RS02850 or BCN_RS13360)

14. glutamate synthase (NADH2), EC 1.4.1.13
   2-Oxoglutarate + L-glutamine + proton + Nicotinamide adenine dinucleotide - reduced → 2 L-glutamate + Nicotinamide adenine dinucleotide  (cytosol)
   Genes: 334406.4.484_1.peg

15. glutamate racemase, EC 5.1.1.3
   D-Glutamate ⇌ L-glutamate  (cytosol)
   Genes: 334406.4.4348.peg or 334406.4.820.peg

16. 1-pyrroline-5-carboxylate dehydrogenase, EC 1.5.1.12
   L-Glutamate 5-semialdehyde + Water + Nicotinamide adenine dinucleotide → L-glutamate + 2 proton + Nicotinamide adenine dinucleotide - reduced  (cytosol)
   Genes: BCN_RS01845